P1_B8 (Mvgnu/glyclact): Riboflavin metabolism
Organism: an organism or community that the file does not name
3 reactions and 5 genes.
The model file names no subsystems; reactions are grouped by the subsystem or pathway that their identifiers have in BiGG, VMH, KEGG or MetaCyc, so a group may be only a fragment of its pathway.

- FMN C17H19N4O9P + H2O → Phosphate + Riboflavin C17H20N4O6 in the cytosol. Acid phosphatase (FMN) (EC 3.1.3.102, 3.1.3.2), encoded by MOOJMJEB_01178 or MOOJMJEB_05344.
- GTP + 3 H2O → 2 5 Diamino 6 hydroxy 4 5 phosphoribosylamino pyrimidine + Formate + 2 H+ + Diphosphate in the cytosol. GTP cyclohydrolase II, encoded by MOOJMJEB_00448 or MOOJMJEB_01171.
- 2 5 Diamino 6 hydroxy 4 5 phosphoribosylamino pyrimidine + H2O + H+ → 5-Amino-6-(5'-phosphoribosylamino)uracil + Ammonium in the cytosol. Diaminohydroxyphosphoribosylaminopyrimidine deaminase, encoded by MOOJMJEB_00447.

Genes: MOOJMJEB_01178, MOOJMJEB_05344, MOOJMJEB_00447, MOOJMJEB_00448, MOOJMJEB_01171